AGORA2 Bacteroides ovatus CL02T12C04: Nucleotide interconversion
Organism: Bacteroides ovatus CL02T12C04
69 reactions and 56 genes.

1. 2,3-Cyclic UMP 3-nucleotidohydrolase, EC 3.1.4.16
   2,3-cyclic UMP(1-) + H2O -> 3-UMP(2-) + H+  (cytosol)
   Genes: HMPREF1069_RS05785 or Bovatus_RS01655 [WP_004297856.1]
   MetaNetX MNXR34

2. 2,3-Cyclic CMP 3-nucleotidohydrolase, EC 3.1.4.16
   2,3-Cyclic CMP + H2O -> 3-cmp + H+  (cytosol)
   Genes: Bovatus_RS01655 [WP_004297856.1] or HMPREF1069_RS05785
   MetaNetX MNXR35

3. 2,3-Cyclic AMP 3-nucleotidohydrolase, EC 3.1.4.16
   2,3-Cyclic AMP + H2O -> 3-AMP(2-) + H+  (cytosol)
   Genes: HMPREF1069_RS05785 or Bovatus_RS01655 [WP_004297856.1]
   MetaNetX MNXR36

4. 2,3-Cyclic GMP 3-nucleotidohydrolase, EC 3.1.4.16
   2,3-Cyclic GMP + H2O -> 3-GMP + H+  (cytosol)
   Genes: Bovatus_RS01655 [WP_004297856.1] or HMPREF1069_RS05785
   MetaNetX MNXR37

5. Adenylate Kinase, EC 2.7.4.3
   AMP + ATP <-> 2 ADP  (cytosol)
   Genes: 997885.3.2706_17.peg
   Rhea 12976; KEGG R00127; MetaNetX MNXR95450

6. Adentylate Kinase (GTP), EC 2.7.4.10, 2.7.4.4
   AMP + GTP <-> ADP + GDP  (cytosol)
   Genes: 997885.3.2706_17.peg
   MetaNetX MNXR95452

7. Adenylate Cyclase, EC 4.6.1.1
   ATP -> 3,5-cyclic AMP(1-) + Diphosphate  (cytosol)
   Genes: (HMPREF1069_RS07355 or HMPREF1069_RS24780) or (HMPREF1069_RS24780 or HMPREF1069_RS07355)
   Rhea 15392; KEGG R00089; MetaNetX MNXR95444

8. ADPribose Diphosphatase, EC 3.6.1.13
   ADPribose + H2O -> AMP + 2 H+ + alpha-D-Ribose 5-phosphate  (cytosol)
   Genes: HMPREF1069_RS17745
   MetaNetX MNXR95480

9. Adenylosuccinate Synthase, EC 6.3.4.4
   L-aspartate + GTP + IMP -> N6-(1,2-Dicarboxyethyl)-AMP + GDP + 2 H+ + phosphate  (cytosol)
   Genes: 997885.3.3746.peg
   Rhea 15756; KEGG R01135; MetaNetX MNXR95495

10. AMP nucleosidase, EC 3.2.2.4
   AMP + H2O -> Adenine + alpha-D-Ribose 5-phosphate  (cytosol)
   Genes: HMPREF1069_RS03020 or WP_004318231.1
   MetaNetX MNXR68363

11. Purine-Nucleoside Phosphorylase (Adenosine), EC 2.4.2.1
   Adenosine + phosphate <-> Adenine + alpha-D-Ribose 1-phosphate  (cytosol)
   Genes: (HMPREF1069_RS10980 or HMPREF1069_RS31200) or Bovatus_RS11935 [WP_004298940.1]
   Rhea 27645; KEGG R01561; MetaNetX MNXR103343

12. Purine-Nucleoside Phosphorylase (Xanthosine), EC 2.4.2.-, 2.4.2.1
   phosphate + xanthosine <-> alpha-D-Ribose 1-phosphate + Xanthine  (cytosol)
   Genes: (HMPREF1069_RS10980 or HMPREF1069_RS31200) or Bovatus_RS11935 [WP_004298940.1]
   Rhea 27641; KEGG R02297; MetaNetX MNXR103349

13. 3, 5-Bisphosphate Nucleotidase, EC 3.1.3.7, 3.1.3.97
   H2O + adenosine 3,5-bismonophosphate(4-) -> AMP + phosphate  (cytosol)
   Genes: HMPREF1069_RS06560
   Rhea 10043; KEGG R00188; MetaNetX MNXR96321

14. ATPcytidine 5-Phosphotransferase, EC 2.7.1.213, 2.7.1.48
   ATP + Cytidine -> ADP + CMP + H+  (cytosol)
   Genes: (HMPREF1069_RS08265 or HMPREF1069_RS27365 or udk [WP_008648370.1]) or HMPREF1069_RS00165
   Rhea 24677; KEGG R00513; MetaNetX MNXR97041

15. cytidine kinase (GTP), EC 2.7.1.213, 2.7.1.48
   Cytidine + GTP -> CMP + GDP + H+  (cytosol)
   Genes: (HMPREF1069_RS08265 or HMPREF1069_RS27365 or udk [WP_008648370.1]) or HMPREF1069_RS00165
   Rhea 28165; KEGG R00517; MetaNetX MNXR97042

16. Cytidylate Kinase (CMP), EC 2.7.4.14, 2.7.4.25
   ATP + CMP <-> ADP + CDP  (cytosol)
   Genes: Bovatus_RS10455 [WP_004299434.1] or HMPREF1069_RS18950 or WP_004321842.1 or HMPREF1069_RS18740
   Rhea 11603; KEGG R00512; MetaNetX MNXR97047

17. adenylate kinase (CTP)
   AMP + CTP <-> ADP + CDP  (cytosol)
   Genes: 997885.3.2706_17.peg

18. Nucleoside-Diphosphate Kinase (ATP:CDP), EC 2.7.4.6
   ATP + CDP <-> ADP + CTP  (cytosol)
   Genes: HMPREF1069_RS29815 or WP_004305483.1
   Rhea 25240; KEGG R00570; MetaNetX MNXR101936

19. ribonucleoside-triphosphate reductase (CTP), EC 1.17.4.2
   CTP + Reduced thioredoxin -> dCTP + H2O + Oxidized thioredoxin  (cytosol)
   Genes: (HMPREF1069_RS15550 or HMPREF1069_RS18165) or nrdD [WP_004297063.1]
   KEGG R02022; MetaNetX MNXR104076

20. adenylate kinase (dCTP)
   AMP + dCTP <-> ADP + dCDP  (cytosol)
   Genes: 997885.3.2706_17.peg

21. Cytidylate Kinase (dCMP), EC 2.7.4.13, 2.7.4.14, 2.7.4.25
   ATP + dCMP <-> ADP + dCDP  (cytosol)
   Genes: WP_004321842.1 or HMPREF1069_RS18740 or Bovatus_RS10455 [WP_004299434.1] or HMPREF1069_RS18950
   Rhea 25097; KEGG R01665; MetaNetX MNXR97053

22. Nucleoside-Diphosphate Kinase (ATP:dCDP), EC 2.7.4.6
   ATP + dCDP <-> ADP + dCTP  (cytosol)
   Genes: HMPREF1069_RS29815 or WP_004305483.1
   Rhea 27681; KEGG R02326; MetaNetX MNXR101939

23. Deoxyguanylate Kinase (dGMP:ATP), EC 2.7.4.12, 2.7.4.13, 2.7.4.8
   ATP + dGMP <-> ADP + dGDP  (cytosol)
   Genes: (HMPREF1069_RS18090 or gmk [WP_004296800.1]) or thiL [WP_004298938.1] or (HMPREF1069_RS18090 or gmk [WP_004296800.1])
   Rhea 12700; KEGG R02090; MetaNetX MNXR97320

24. adenylate kinase (dGTP)
   AMP + dGTP <-> ADP + dGDP  (cytosol)
   Genes: 997885.3.2706_17.peg

25. Nucleoside-Diphosphate Kinase (ATP:dGDP), EC 2.7.4.6
   ATP + dGDP <-> ADP + dGTP  (cytosol)
   Genes: HMPREF1069_RS29815 or WP_004305483.1
   Rhea 27693; KEGG R01857; MetaNetX MNXR96118

26. Nucleoside triphosphate tripolyhydrolase, EC 3.1.5.1
   dGTP + H2O -> Deoxyguanosine + triphosphate(5-)  (cytosol)
   Genes: HMPREF1069_RS21940
   MetaNetX MNXR69563

27. adenylate kinase (Inorganic triphosphate), EC 2.7.4.3
   AMP + triphosphate(5-) <-> ADP + Diphosphate  (cytosol)
   Genes: Bovatus_RS22720 [WP_004301902.1] or HMPREF1069_RS12820
   MetaNetX MNXR480

28. Deoxyuridine Kinase (ATP:Deoxyuridine), EC 2.7.1.145, 2.7.1.21
   ATP + Deoxyuridine -> ADP + dUMP + H+  (cytosol)
   Genes: (HMPREF1069_RS28850 or Bovatus_RS11385 [WP_004299175.1]) or cysC [WP_004297522.1]
   Rhea 28209; KEGG R02099; MetaNetX MNXR97817

29. Thymidylate Synthase, EC 2.1.1.45
   dUMP + 5,10-Methylenetetrahydrofolate -> 7,8-Dihydrofolate + dTMP  (cytosol)
   Genes: 997885.3.3924_20.peg
   KEGG R02101; MetaNetX MNXR104889

30. DTMP Kinase, EC 2.7.4.12, 2.7.4.13, 2.7.4.9
   ATP + dTMP -> ADP + dTDP  (cytosol)
   Genes: thiL [WP_004298938.1]
   Rhea 13520; KEGG R02094; MetaNetX MNXR97804

31. adenylate kinase (dTTP)
   AMP + dTTP <-> ADP + dTDP  (cytosol)
   Genes: 997885.3.2706_17.peg

32. Nucleoside-Diphosphate Kinase (ATP:dTDP), EC 2.7.4.6
   ATP + dTDP <-> ADP + dTTP  (cytosol)
   Genes: HMPREF1069_RS29815 or WP_004305483.1
   Rhea 27685; KEGG R02093; MetaNetX MNXR101937

33. ATP:dUMP Phosphotransferase, EC 3.2.1.18
   ATP + dUMP <-> ADP + dUDP  (cytosol)
   Genes: HMPREF1069_RS18090 or gmk [WP_004296800.1]
   MetaNetX MNXR70065

34. adenylate kinase (dUTP)
   AMP + dUTP <-> ADP + dUDP  (cytosol)
   Genes: 997885.3.2706_17.peg

35. Nucleoside-Diphosphate Kinase (ATP:dUDP), EC 2.7.4.6
   ATP + dUDP <-> ADP + dUTP  (cytosol)
   Genes: HMPREF1069_RS29815 or WP_004305483.1
   Rhea 28585; KEGG R02331; MetaNetX MNXR101938

36. Deoxyuridine Phosphorylase, EC 2.4.2.1, 2.4.2.2, 2.4.2.3, 2.4.2.4
   Deoxyuridine + phosphate <-> 2-Deoxy-D-ribose 1-phosphate + uracil  (cytosol)
   Genes: (HMPREF1069_RS31200 or HMPREF1069_RS10980) or Bovatus_RS11935 [WP_004298940.1]
   Rhea 22827; KEGG R02484; MetaNetX MNXR97818

37. GTP:GTP guanylyltransferase
   2 GTP + H+ <-> Bis(5-guanosyl) tetraphosphate/GppppG + Diphosphate  (cytosol)
   Genes: WP_004320874.1

38. IMP Dehydrogenase, EC 1.1.1.205
   H2O + IMP + NAD+ -> H+ + NADH + Xanthosine 5-phosphate  (cytosol)
   Genes: 997885.3.2815_19.peg or 997885.3.4158_19.peg or 997885.3.6176_19.peg
   Rhea 11711; KEGG R01130; MetaNetX MNXR100830

39. GMP Synthase, EC 6.3.5.2
   ATP + L-glutamine + H2O + Xanthosine 5-phosphate -> AMP + L-glutamate + GMP + 2 H+ + Diphosphate  (cytosol)
   Genes: 997885.3.6200_17.peg
   Rhea 11683; KEGG R01231; MetaNetX MNXR100384

40. Guanylate Kinase (GMP:ATP), EC 2.7.4.8
   ATP + GMP <-> ADP + GDP  (cytosol)
   Genes: (gmk [WP_004296800.1] or HMPREF1069_RS18090) or (gmk [WP_004296800.1] or HMPREF1069_RS18090)
   Rhea 20783; KEGG R00332; MetaNetX MNXR100144

41. guanylate kinase (GMPdATP), EC 2.7.4.8
   dATP + GMP <-> dADP + GDP  (cytosol)
   Genes: gmk [WP_004296800.1] or HMPREF1069_RS18090
   MetaNetX MNXR69139

42. adenylate kinase (dATP)
   AMP + dATP <-> ADP + dADP  (cytosol)
   Genes: 997885.3.2706_17.peg

43. Nucleoside-Diphosphate Kinase (ATP:dADP), EC 2.7.4.6
   ATP + dADP <-> ADP + dATP  (cytosol)
   Genes: HMPREF1069_RS29815 or WP_004305483.1
   Rhea 27677; KEGG R01137; MetaNetX MNXR101940

44. ATP:AMP Phosphotransferase Ec:2.7.4.11
   ATP + dAMP(2-) <-> ADP + dADP  (cytosol)
   Genes: Bovatus_RS22720 [WP_004301902.1] or HMPREF1069_RS12820
   MetaNetX MNXR68634

45. 5-Nucleotidase (GMP), EC 3.1.3.5
   GMP + H2O -> Guanosine + phosphate  (cytosol)
   Genes: Bovatus_RS12840 [WP_004296197.1] or HMPREF1069_RS27180 or HMPREF1069_RS27185 or HMPREF1069_RS05785
   Rhea 27717; KEGG R01227; MetaNetX MNXR100381

46. Guanosine Aminohydrolase, EC 3.5.4.15
   Guanosine + H2O + H+ <-> Ammonium + xanthosine  (cytosol)
   Genes: HMPREF1069_RS15425
   KEGG R02145; MetaNetX MNXR105466

47. 5-Nucleotidase (XMP), EC 3.1.3.5
   H2O + Xanthosine 5-phosphate -> phosphate + xanthosine  (cytosol)
   Genes: HMPREF1069_RS27180 or HMPREF1069_RS27185 or HMPREF1069_RS05785 or Bovatus_RS12840 [WP_004296197.1]
   Rhea 28533; KEGG R02719; MetaNetX MNXR102029

48. Nucleoside-Diphosphate Kinase (ATP:GDP), EC 2.7.4.6
   ATP + GDP <-> ADP + GTP  (cytosol)
   Genes: HMPREF1069_RS29815 or WP_004305483.1
   Rhea 27689; KEGG R00330; MetaNetX MNXR96119

49. Nucleoside-Diphosphate Kinase (ATP:DIDP), EC 2.7.4.6
   ATP + dIDP <-> ADP + dITP(4-)  (cytosol)
   Genes: WP_004305483.1
   Rhea 30942; KEGG R03530; MetaNetX MNXR101934

50. Nucleoside-Diphosphate Kinase (ATP:UDP), EC 2.7.4.6
   ATP + UDP <-> ADP + UTP  (cytosol)
   Genes: 997885.3.6277_16.peg
   Rhea 25101; KEGG R00156; MetaNetX MNXR101935

51. CTP Synthase (NH3), EC 6.3.4.2
   ATP + Ammonium + UTP -> ADP + CTP + 2 H+ + phosphate  (cytosol)
   Genes: (HMPREF1069_RS00920 or WP_044918325.1) or (HMPREF1069_RS20350 or Bovatus_RS18915 [WP_004299848.1])
   Rhea 16600; KEGG R00571; MetaNetX MNXR96944

52. UTPcytidine 5-phosphotransferase, EC 2.7.1.48
   Cytidine + UTP -> CMP + H+ + UDP  (cytosol)
   Genes: (HMPREF1069_RS08265 or HMPREF1069_RS27365 or udk [WP_008648370.1]) or HMPREF1069_RS00165
   MetaNetX MNXR73672

53. ribonucleoside-triphosphate reductase (UTP), EC 1.17.4.2
   Reduced thioredoxin + UTP -> dUTP + H2O + Oxidized thioredoxin  (cytosol)
   Genes: (HMPREF1069_RS15550 or HMPREF1069_RS18165) or nrdD [WP_004297063.1]
   KEGG R02023; MetaNetX MNXR104079

54. Uridine triphosphate:AMP phosphotransferase, EC 2.7.4.10
   AMP + UTP <-> ADP + UDP  (cytosol)
   Genes: 997885.3.2706_17.peg
   MetaNetX MNXR73615

55. ATP:nucleoside-phosphate phosphotransferase
   ATP + Nucleoside phosphate <-> ADP + Nucleoside diphosphate  (cytosol)
   Genes: gmk [WP_004296800.1] or HMPREF1069_RS18090

56. 5-Nucleotidase (dAMP), EC 3.1.3.5, 3.1.3.89
   dAMP(2-) + H2O -> 2-deoxyadenosine + phosphate  (cytosol)
   Genes: HMPREF1069_RS27180 or HMPREF1069_RS27185 or HMPREF1069_RS05785 or Bovatus_RS12840 [WP_004296197.1]
   Rhea 29374; KEGG R02088; MetaNetX MNXR102036

57. 5-Nucleotidase (AMP), EC 3.1.3.5
   AMP + H2O -> Adenosine + phosphate  (cytosol)
   Genes: Bovatus_RS12840 [WP_004296197.1] or HMPREF1069_RS05785 or HMPREF1069_RS27185 or HMPREF1069_RS27180
   Rhea 29378; KEGG R00183; MetaNetX MNXR102037

58. Adenosine Kinase, EC 2.7.1.20, 2.7.1.74
   Adenosine + ATP -> ADP + AMP + H+  (cytosol)
   Genes: HMPREF1069_RS10770 or coaE [WP_004302065.1]
   Rhea 20827; KEGG R00185; MetaNetX MNXR95456

59. 5-Nucleotidase (dGMP), EC 3.1.3.5, 3.1.3.89
   dGMP + H2O -> Deoxyguanosine + phosphate  (cytosol)
   Genes: Bovatus_RS12840 [WP_004296197.1] or HMPREF1069_RS05785 or HMPREF1069_RS27185 or HMPREF1069_RS27180
   Rhea 29382; KEGG R01968; MetaNetX MNXR102038

60. guanosine-3,5-bis(diphosphate) 3-diphosphatase, EC 3.1.7.2
   H2O + Guanosine 3,5-bis(diphosphate) -> GDP + Diphosphate  (cytosol)
   Genes: HMPREF1069_RS14625
   MetaNetX MNXR69771

61. ribonucleoside-triphosphate reductase (ATP), EC 1.17.4.2
   ATP + Reduced thioredoxin -> dATP + H2O + Oxidized thioredoxin  (cytosol)
   Genes: (HMPREF1069_RS15550 or HMPREF1069_RS18165) or nrdD [WP_004297063.1]
   KEGG R02014; MetaNetX MNXR104070

62. ribonucleoside-triphosphate reductase (GTP), EC 1.17.4.2
   GTP + Reduced thioredoxin -> dGTP + H2O + Oxidized thioredoxin  (cytosol)
   Genes: (HMPREF1069_RS18165 or HMPREF1069_RS15550) or nrdD [WP_004297063.1]
   KEGG R02020; MetaNetX MNXR104073

63. Sulfate Adenylyltransferase, EC 2.7.7.4
   ATP + H+ + sulfate -> 5-adenylyl sulfate(2-) + Diphosphate  (cytosol)
   Genes: 997885.3.1365_9.peg or 997885.3.1366_10.peg
   KEGG R00529; MetaNetX MNXR104240

64. Adenylyl-Sulfate Kinase, EC 2.7.1.25
   5-adenylyl sulfate(2-) + ATP -> ADP + H+ + Phosphoadenosine phosphosulfate  (cytosol)
   Genes: 997885.3.1367.peg
   Rhea 24155; KEGG R00509; MetaNetX MNXR95159

65. Thymidine Kinase (ATP:Thymidine), EC 2.7.1.145, 2.7.1.21
   ATP + Thymidine -> ADP + dTMP + H+  (cytosol)
   Genes: (Bovatus_RS11385 [WP_004299175.1] or HMPREF1069_RS28850) or cysC [WP_004297522.1]
   KEGG R01567; MetaNetX MNXR104885

66. UMP Kinase, EC 2.7.4.14, 2.7.4.22, 2.7.4.4
   ATP + UMP <-> ADP + UDP  (cytosol)
   Genes: (Bovatus_RS22720 [WP_004301902.1] or HMPREF1069_RS12820) or (HMPREF1069_RS18090 or gmk [WP_004296800.1])
   KEGG R00158; MetaNetX MNXR105118

67. Hypoxanthine:Oxygen Oxidoreductase, EC 1.17.3.2
   H2O + Hypoxanthine + O2 -> Hydrogen peroxide + Xanthine  (cytosol)
   Genes: nrdD [WP_004297063.1]

68. ITPcytidine 5-phosphotransferase, EC 2.7.4.14
   Cytidine + ITP(3-) -> CMP + H+ + IDP(3-)  (cytosol)
   Genes: (Bovatus_RS10455 [WP_004299434.1] or HMPREF1069_RS18950 or HMPREF1069_RS18740 or WP_004321842.1) or HMPREF1069_RS00165
   MetaNetX MNXR73711

69. Nucleoside-Diphosphate Kinase (ATP:IDP), EC 2.7.4.6
   ATP + IDP(3-) <-> ADP + ITP(3-)  (cytosol)
   Genes: HMPREF1069_RS29815 or WP_004305483.1
   Rhea 30350; KEGG R00722; MetaNetX MNXR101941